One subsystem of S1SBMLmodel (csiharath/Mitocore_Calpainopathy), a genome-scale metabolic model of Homo sapiens: 9 reactions and 13 genes.

1. PGI alpha-D-Glucose 6-phosphate --> beta-D-Fructose 6-phosphate, EC 5.3.1.9
   D-Glucose 6-phosphate ⇌ D-Fructose 6-phosphate  (cytosol)
   Genes: GPI

2. FBA beta-D-Fructose 1,6-bisphosphate --> Glycerone phosphate + D-Glyceraldehyde 3-phosphate, EC 4.1.2.13
   D-Fructose 1,6-bisphosphate ⇌ Glycerone phosphate + D-Glyceraldehyde 3-phosphate  (cytosol)
   Genes: ALDOA or ALDOC

3. TPI D-Glyceraldehyde 3-phosphate --> Glycerone phosphate, EC 5.3.1.1
   Glycerone phosphate ⇌ D-Glyceraldehyde 3-phosphate  (cytosol)
   Genes: TPI1

4. GAPD D-Glyceraldehyde 3-phosphate + Orthophosphate + NAD+ --> 3-Phospho-D-glyceroyl phosphate + NADH + H+, EC 1.2.1.12
   Orthophosphate + NAD + D-Glyceraldehyde 3-phosphate ⇌ H + NADH + 3-Phospho-D-glyceroyl phosphate  (cytosol)
   Genes: GAPDH

5. PGK ATP + 3-Phospho-D-glycerate --> ADP + 3-Phospho-D-glyceroyl phosphate, EC 2.7.2.3
   ATP + 3-Phospho-D-glycerate ⇌ ADP + 3-Phospho-D-glyceroyl phosphate  (cytosol)
   Genes: PGK1

6. PGM 2-Phospho-D-glycerate --> 3-Phospho-D-glycerate, EC 5.4.2.1
   2-Phospho-D-glycerate ⇌ 3-Phospho-D-glycerate  (cytosol)
   Genes: PGAM1 or PGAM2

7. ENO 2-Phospho-D-glycerate --> Phosphoenolpyruvate + H2O, EC 4.2.1.11
   2-Phospho-D-glycerate ⇌ H2O + Phosphoenolpyruvate  (cytosol)
   Genes: ENO1 or ENO2 or ENO3

8. PYK ADP + Phosphoenolpyruvate --> ATP + Pyruvate, EC 2.7.1.40
   Phosphoenolpyruvate + ADP + H → ATP + Pyruvate  (cytosol)
   Genes: PKM

9. LDH L (S)-Lactate + NAD+ --> Pyruvate + NADH + H+, EC 1.1.1.27
   NAD + (S)-Lactate ⇌ Pyruvate + NADH + H  (cytosol)
   Genes: LDHB

Genes: GPI, ALDOA, ALDOC, TPI1, GAPDH, PGK1, PGAM1, PGAM2, ENO1, ENO2, ENO3, PKM, LDHB

Subsystem: Glycolysis/gluconeogenesis